anhydromuropeptides recycling II in Haemophilus parainfluenzae ATCC 33392
Subsystem of Generated by homology with MetaCyc database (JunGeng/Microbiota-D3), a genome-scale metabolic model of Haemophilus parainfluenzae ATCC 33392. It holds 5 reactions and 6 genes.

1. anhydro-N-acetylmuramoyl-L-alanine amidase;1,6-anhydro-N-acetylmuramoyl-L-alanine amidase, EC 3.5.1.28
   GlcNAc-1,6-anhMurNAc-L-Ala-gamma-D-Glu-DAP-D-Ala + H2O → N-acetyl-beta-D-glucosamine-1,6-anhydro-N-acetyl-beta-D-muramate + L-alanyl-gamma-D-glutamyl-meso-2,6-diaminopimeloyl-D-alanine  (system)
   Genes: ampD [WP_005695512.1]

2. beta-N-acetylhexosaminidase;glcNAc-1,6-anhMurNAcaminidase, EC 3.2.1.52
   N-acetyl-beta-D-glucosamine-1,6-anhydro-N-acetyl-beta-D-muramate + H2O → 1,6-anhydro-N-acetyl-beta-muramate + N-acetyl-beta-D-glucosamine  (system)
   Genes: nagZ [WP_005695577.1]

3. anhydro-N-acetylmuramic acid kinase, EC 2.7.1.170
   ATP + 1,6-anhydro-N-acetyl-beta-muramate + H2O → ADP + N-acetyl-D-muramate 6-phosphate + H+  (system)
   Genes: I6H57_RS07620 [WP_005696929.1]

4. peptidoglycan LD-carboxypeptidase;muramoyltetrapeptide carboxypeptidase;L,D-carboxypeptidase, EC 3.4.17.13
   L-alanyl-gamma-D-glutamyl-meso-2,6-diaminopimeloyl-D-alanine + H2O → D-alanine + L-alanyl-gamma-D-glutamyl-meso-diaminopimelate  (system)
   Genes: I6H57_RS02280 [WP_005695690.1] or I6H57_RS04320 [WP_005696176.1]

5. UDP-N-acetylmuramate--L-alanyl-gamma-D-glutamyl-meso-2,6-diaminoheptandioate ligase;UDP-N-acetylmuramate:L-alanyl-gamma-D-glutamyl-meso-diaminopimelate ligase, EC 6.3.2.45
   ATP + L-alanyl-gamma-D-glutamyl-meso-diaminopimelate + UDP-N-acetyl-alpha-D-muramate → ADP + H+ + phosphate + UDP-N-acetyl-alpha-D-muramoyl-L-alanyl-gamma-D-glutamyl-meso-2,6-diaminopimelate  (system)
   Genes: mpl [WP_005696445.1]